1-Acyl-sn-glycero-3-phosphoglycerol (N-C14:0) metabolism (SMP0677103)

Organism: Escherichia coli (strain SMS-3-5 / SECEC)
Category: Metabolite Pathway / Metabolic
Propagated by homology from SMP0653495

Description:
The metabolism of 1-Acyl-sn-glycero-3-phosphoethanolamine compounds represents a tightly coordinated sequence of biosynthetic and degradative processes that connect lipid metabolism with central carbon pathways such as glycolysis. The pathway typically begins with the formation of glycerol 3-phosphate, generated through the NADPH-dependent reduction of dihydroxyacetone phosphate (DHAP) by glycerol-3-phosphate dehydrogenase, linking the lipid pathway to glycolytic intermediates. This glycerol 3-phosphate then serves as a foundational scaffold for phospholipid biosynthesis. In the first acylation step, glycerol-3-phosphate acyltransferase transfers an acyl group from a corresponding acyl-CoA (such as lauroyl-, myristoyl-, or palmitoyl-CoA) to the sn-1 position, producing a lysophosphatidic acid (LysoPA) species. A second acyl chain, typically unsaturated, is added at the sn-2 position by 1-acylglycerol-3-phosphate O-acyltransferase, forming a fully acylated phosphatidic acid (PA). This PA is then activated by CDP-diglyceride synthetase using cytidine triphosphate (CTP) to yield CDP-diacylglycerol (CDP-DG), a key intermediate in the biosynthesis of phospholipids. Through the action of phosphatidylserine synthase, L-serine is incorporated to form phosphatidylserine (PS), which is subsequently decarboxylated by phosphatidylserine decarboxylase to produce phosphatidylethanolamine (PE). This PE can then undergo N-acylation of its ethanolamine headgroup, catalyzed by phospholipase A1, which transfers an additional acyl group (often saturated) from an acyl-CoA to form 1-Acyl-sn-glycero-3-phosphoethanolamine (N-acyl-PE). At this point, the N-acyl-PE molecule may function as a membrane-associated signaling or structural lipid. However, it can also be routed back into central metabolism. Glycerophosphoryl diester phosphodiesterase hydrolyzes the compound to yield 1-acyl-sn-glycerol 3-phosphate, ethanolamine, and a proton. The liberated ethanolamine is further catabolized by ethanolamine ammonia-lyase, which converts it into acetaldehyde and ammonia. Acetaldehyde is then oxidized by acetaldehyde dehydrogenase in the presence of NAD⁺ and Coenzyme A to form acetyl-CoA, a core metabolic intermediate that feeds directly into the TCA cycle or glycolysis via the acetyl-CoA.

References:
PMID 18708504